One subsystem of Cecum.out.p_ctg.gfa.seq.fa.len.circular.fa.009 (ParkinsonLab/ChickenGIT_modeling), a genome-scale metabolic model of an organism or community that the file does not name: 4 reactions and 1 gene.

- H2O + NAD + 4-Hydroxymuconic semialdehyde → 2 H+ + NADH + Maleylacetate in the cytosol. 4-Hydroxymuconic-semialdehyde:NAD+ oxidoreductase (EC 1.2.1.61), encoded by Cecum_out_p_ctg_gfa_seq_fa_len_circular__186080_184671.
- H+ + NADH + Maleylacetate → NAD + 3-Oxoadipate in the cytosol. 3-oxoadipate:NAD+ oxidoreductase (EC 1.3.1.32), encoded by Cecum_out_p_ctg_gfa_seq_fa_len_circular__186080_184671.
- H+ + NADPH + Maleylacetate → NADP + 3-Oxoadipate in the cytosol. 3-oxoadipate:NADP+ oxidoreductase (EC 1.3.1.32), encoded by Cecum_out_p_ctg_gfa_seq_fa_len_circular__186080_184671.
- H+ + NADH + 5-Methylmaleylacetate → NAD + 2-Methyl-3-oxoadipate in the cytosol. maleylacetate reductase (EC 1.3.1.32), encoded by Cecum_out_p_ctg_gfa_seq_fa_len_circular__186080_184671.

Subsystem: 4-nitrophenol degradation I